Other function in an organism or community that the file does not name
Subsystem of BiGG (Jingyi-Cai/OptME), a genome-scale metabolic model of an organism or community that the file does not name. It holds 4 reactions.
The model file names no subsystems; reactions are grouped by the subsystem or pathway that their identifiers have in BiGG, VMH, KEGG or MetaCyc, so a group may be only a fragment of its pathway.

- Choline + Flavin adenine dinucleotide oxidized → Betaine aldehyde + Flavin adenine dinucleotide reduced in the cytosol. Choline dehydrogenase  FAD dependent (EC 1.1.99.1), no gene assigned.
- 2,3-Dihydrodipicolinate + Nicotinamide adenine dinucleotide → Dipicolinate + H+ + Nicotinamide adenine dinucleotide - reduced in the cytosol. Dipicolinate synthase (EC 1.3.1), no gene assigned.
- H2O + Penicillin ⇌ H+ + Penicilloic acid in the cytosol. Beta lactamase (EC 3.5.2.6), no gene assigned.
- H2O + H+ + Penicillin → 6 Aminopenicillanate + Formate in the cytosol. Penicillin acylase, no gene assigned.